One subsystem of Model Exported from COBRA Toolbox (hongzhonglu/yeast_GEM_multi_omics_analysis), a genome-scale metabolic model of Saccharomyces cerevisiae S288C: 34 reactions.

- ergosterol (s_0666) <-> ergosterol (s_0669) in the cytoplasm. ergosterol transport, no gene assigned.
- H+ (s_0794) <-> H+ (s_0798) in the cytoplasm. H+ diffusion, no gene assigned.
- CoA (s_0529) <-> CoA (s_0531) in the cytoplasm. coenzyme A: cytoplasm to LP, no gene assigned. MetaNetX ID curated (PR #220)
- palmitate (s_1286) <-> palmitate (s_2846) in the cytoplasm. hexadecanoate (n-C16:0) transport, cytoplasm-lipid particle, no gene assigned.
- palmitoleate (s_1293) <-> palmitoleate (s_2848) in the cytoplasm. hexadecenoate (n-C16:1) transport, cytoplasm-lipid particle, no gene assigned.
- stearate (s_1449) <-> stearate (s_2850) in the cytoplasm. octadecanoate (n-C18:0) transport, cytoplasm-lipid particle, no gene assigned.
- oleate (s_1260) <-> oleate (s_2852) in the cytoplasm. octadecenoate (n-C18:1) transport, cytoplasm-lipid particle, no gene assigned.
- lauroyl-CoA (s_1073) <-> lauroyl-CoA (s_2843) in the cytoplasm. lauroyl-CoA transport, cytoplasm-lipid particle, no gene assigned.
- myristoyl-CoA (s_1176) <-> myristoyl-CoA (s_2845) in the cytoplasm. myristoyl-CoA transport, cytoplasm-lipid particle, no gene assigned.
- palmitoyl-CoA (s_1302) <-> palmitoyl-CoA (s_2847) in the cytoplasm. palmitoyl-CoA transport, cytoplasm-lipid particle, no gene assigned.
- palmitoleoyl-CoA(4-) (s_2877) <-> palmitoleoyl-CoA(4-) (s_2849) in the cytoplasm. palmitoleoyl-CoA transport, cytoplasm-lipid particle, no gene assigned.
- stearoyl-CoA (s_1454) <-> stearoyl-CoA (s_2851) in the cytoplasm. stearoyl-CoA transport, cytoplasm-lipid particle, no gene assigned.
- oleoyl-CoA (s_1262) <-> oleoyl-CoA (s_2853) in the cytoplasm. oleoyl-CoA transport, cytoplasm-lipid particle, no gene assigned.
- glycerol 3-phosphate (s_0767) <-> glycerol 3-phosphate (s_0769) in the cytoplasm. glycerol 3-phosphate transport, cytoplasm-lipid particle, no gene assigned.
- dihydroxyacetone phosphate (s_0629) <-> dihydroxyacetone phosphate (s_0631) in the cytoplasm. dihydroxyacetone phosphate transport, cytoplasm-lipid particle, no gene assigned.
- NADPH (s_1212) <-> NADPH (s_2952) in the cytoplasm. NADPH transport, cytoplasm-lipid particle, no gene assigned.
- NADP(+) (s_1207) <-> NADP(+) (s_2953) in the cytoplasm. NADP(+) transport, cytoplasm-lipid particle, no gene assigned.
- ATP (s_0434) <-> ATP (s_2840) in the cytoplasm. ATP transport, cytoplasm-lipid particle, no gene assigned.
- AMP (s_0423) <-> AMP (s_2842) in the cytoplasm. AMP transport, cytoplasm-lipid particle, no gene assigned.
- diphosphate (s_0633) <-> diphosphate (s_0635) in the cytoplasm. diphosphate transport, cytoplasm-lipid particle, no gene assigned.
- diglyceride (1-16:0, 2-16:1) (s_3497) <-> diglyceride (1-16:0, 2-16:1) (s_3043) in the cytoplasm. diglyceride (1-16:0, 2-16:1) transport, cytoplasm-lipid particle, no gene assigned.
- diglyceride (1-16:1, 2-16:1) (s_3500) <-> diglyceride (1-16:1, 2-16:1) (s_3047) in the cytoplasm. diglyceride (1-16:1, 2-16:1) transport, cytoplasm-lipid particle, no gene assigned.
- diglyceride (1-18:0, 2-16:1) (s_3502) <-> diglyceride (1-18:0, 2-16:1) (s_3051) in the cytoplasm. diglyceride (1-18:0, 2-16:1) transport, cytoplasm-lipid particle, no gene assigned.
- diglyceride (1-18:1, 2-16:1) (s_3504) <-> diglyceride (1-18:1, 2-16:1) (s_3055) in the cytoplasm. diglyceride (1-18:1, 2-16:1) transport, cytoplasm-lipid particle, no gene assigned.
- diglyceride (1-16:0, 2-18:1) (s_3506) <-> diglyceride (1-16:0, 2-18:1) (s_3045) in the cytoplasm. diglyceride (1-16:0, 2-18:1) transport, cytoplasm-lipid particle, no gene assigned.
- diglyceride (1-16:1, 2-18:1) (s_3508) <-> diglyceride (1-16:1, 2-18:1) (s_3049) in the cytoplasm. diglyceride (1-16:1, 2-18:1) transport, cytoplasm-lipid particle, no gene assigned.
- diglyceride (1-18:0, 2-18:1) (s_3510) <-> diglyceride (1-18:0, 2-18:1) (s_3053) in the cytoplasm. diglyceride (1-18:0, 2-18:1) transport, cytoplasm-lipid particle, no gene assigned.
- diglyceride (1-18:1, 2-18:1) (s_3512) <-> diglyceride (1-18:1, 2-18:1) (s_3057) in the cytoplasm. diglyceride (1-18:1, 2-18:1) transport, cytoplasm-lipid particle, no gene assigned.
- H2O (s_0803) <-> H2O (s_3657) in the cytoplasm. H2O transport, cytoplasm-lipid particle, no gene assigned.
- glycerol (s_3684) <-> glycerol (s_0765) in the cytoplasm. glycerol transport, lipid particle-cytoplasm, no gene assigned.
- docosanoyl-CoA (s_2872) <-> docosanoyl-CoA (s_2880) in the cytoplasm. docosanoyl-CoA transport, lipid particle-cytoplasm, no gene assigned.
- tetracosanoyl-CoA (s_2874) <-> tetracosanoyl-CoA (s_1479) in the cytoplasm. tetracosanoyl-CoA transport, lipid particle-cytoplasm, no gene assigned.
- hexacosanoyl-CoA (s_2876) <-> hexacosanoyl-CoA (s_0816) in the cytoplasm. hexacosanoyl-CoA transport, lipid particle-cytoplasm, no gene assigned.
- farnesyl diphosphate (s_0190) <-> farnesyl diphosphate (s_0692) in the cytoplasm. farnesyl diphosphate transport, no gene assigned.

Subsystem: Transport [c, lp]